Amino Acid Metabolism in Mycobacterium abscessus
Subsystem of EMBL GEMs Mycobacterium abscessus, a genome-scale metabolic model of Mycobacterium abscessus. It holds 5 reactions and 6 genes.
The model file names no subsystems; reactions are grouped by the subsystem or pathway that their identifiers have in BiGG, VMH, KEGG or MetaCyc, so a group may be only a fragment of its pathway.

1. L-alanine dehydrogenase, EC 1.4.1.1
   L-Alanine + H2O + NAD+ -> H+ + NADH + Ammonium + Pyruvate  (cytosol)
   Genes: YP_001703831.1

2. Carboxyspermidine dehydrogenase, EC 1.5.1.43
   L-Aspartate 4-semialdehyde + H+ + NADPH + Putrescine -> H2O + NADP+ + Carboxyspermidine  (cytosol)
   Genes: YP_001704055.1

3. Carboxynorspermidine decarboxylase, EC 4.1.1.96
   H+ + Carboxyspermidine -> CO2 + Spermidine  (cytosol)

4. Pyridoxal-5-phosphate synthase
   Glyceraldehyde 3-phosphate + L-Glutamine + Alpha-D-Ribose 5-phosphate -> L-Glutamate + H+ + 3 H2O + Phosphate + Pyridoxal 5'-phosphate  (cytosol)
   Genes: YP_001703623.1 and YP_001703625.1

5. Ornithine transacetylase, EC 2.3.1.35
   N2-Acetyl-L-ornithine + L-Glutamate <-> N-Acetyl-L-glutamate + Ornithine  (cytosol)
   Genes: YP_001703072.1 or YP_001704386.1